filtered-Reactions.tbl (DriesClose/Validation-PaRMMoSaHN): formaldehyde oxidation I
Organism: an organism or community that the file does not name
8 reactions and 3 genes.

- D-glucose-6-phosphate <=> D-fructose-6-phosphate in the cytosol. D-glucose-6-phosphate aldose-ketose-isomerase (EC 5.3.1.9), encoded by MAHDIM_12300.
- beta-D-Glucose 6-phosphate <=> D-fructose-6-phosphate in the cytosol. beta-D-Glucose 6-phosphate ketol-isomerase (EC 5.3.1.9), encoded by MAHDIM_12300.
- NADP + D-glucose-6-phosphate <=> H+ + NADPH + 6-phospho-D-glucono-1-5-lactone in the cytosol. D-glucose-6-phosphate:NADP+ 1-oxidoreductase (EC 1.1.1.49), encoded by MAHDIM_12595.
- H2O + 6-phospho-D-glucono-1-5-lactone => H+ + 6-Phospho-D-gluconate in the cytosol. 6-Phospho-D-glucono-1,5-lactone lactonohydrolase (EC 3.1.1.31), encoded by MAHDIM_12245.
- NADP + beta-D-Glucose 6-phosphate <=> H+ + NADPH + 6-phospho-D-glucono-1-5-lactone in the cytosol. beta-D-Glucose-6-phosphate:NADP+ 1-oxoreductase (EC 1.1.1.49), encoded by MAHDIM_12595.
- NADP + 6-O-phosphonato-alpha-D-glucopyranose <=> H+ + NADPH + 6-phospho-D-glucono-1-5-lactone in the cytosol. D-glucose-6-phosphate:NADP+ 1-oxidoreductase (EC 1.1.1.49), encoded by MAHDIM_12595.
- D-glucose-6-phosphate <=> beta-D-Glucose 6-phosphate in the cytosol. alpha-D-Glucose 6-phosphate ketol-isomerase (EC 5.3.1.9), encoded by MAHDIM_12300.
- 6-O-phosphonato-alpha-D-glucopyranose <=> 6-O-phosphonato-beta-D-fructofuranose in the cytosol. alpha-D-Glucose 6-phosphate ketol-isomerase (EC 5.3.1.9), encoded by MAHDIM_12300.

Genes: MAHDIM_12300, MAHDIM_12595, MAHDIM_12245